Drains pathway in an organism or community that the file does not name
Subsystem of model_Cparapsilosis_Clean (Jeong-Ih-Shin/polymicrobial-otitis-gem), a genome-scale metabolic model of an organism or community that the file does not name. It holds 358 reactions.

Boundary reactions, extracellular, leaves the system: C00214_Thymidine; C01217_5,6,7,8-Tetrahydromethanopterin; C00881_Deoxycytidine; C02341_trans-Aconitate; C00455_Nicotinamide D-ribonucleotide; C21016_Ophthalmate; C00334_4-Aminobutanoate; C00219_Arachidonate; C00865_Phospholipid; C03454_1-Alkenyl-2-acylglycerol; C00750_Spermine; C01753_beta-Sitosterol; C00082_L-Tyrosine; C01327_Hydrochloric acid; C00104_IDP; C00492_Raffinose; C00134_Putrescine; C00024_Acetyl-CoA; C04377_5,10-Methylenetetrahydromethanopterin; C00718_Amylose; C00010_CoA; C05966_15(S)-HPETE; C00008_ADP; C04317_1-Organyl-2-lyso-sn-glycero-3-phosphocholine; C02350_(S)-Allantoin; C00954_Indole-3-acetate; C11554_1-Phosphatidyl-1D-myo-inositol 3,4-bisphosphate; C00003_NAD+; C00015_UDP; C14819_Fe3+; C00329_D-Glucosamine; C00387_Guanosine; C20190_P1,P6-Bis(5'-adenosyl)hexaphosphate; C00828_Menaquinone; C07481_Caffeine; C03885_3-Nonaprenyl-4-hydroxybenzoate; C01762_Xanthosine; C05684_Selenite; C01419_Cys-Gly; C00033_Acetate; C00116_Glycerol; C03892_Phosphatidylglycerophosphate; C11557_1-Phosphatidyl-1D-myo-inositol 5-phosphate; C00143_5,10-Methylenetetrahydrofolate; C00148_L-Proline; C01226_12-OPDA; C12126_Dihydroceramide; C00127_Glutathione disulfide; C01126_(2E,6E)-Farnesol; C01277_1-Phosphatidyl-1D-myo-inositol 4-phosphate; C05528_3-Sulfopyruvate; C00221_beta-D-Glucose; C00052_UDP-alpha-D-galactose; C00458_dCTP; C00473_Retinol; C06423_Octanoic acid; C00627_Pyridoxine phosphate; C00647_Pyridoxamine phosphate; C04115_4-Carboxy-4-hydroxy-2-oxoadipate; C11887_Abietal; C06254_Lysophospholipid; C00310_D-Xylulose; C00363_dTDP; C02097_dTDP-galactose; C00704_O2.-; C05212_1-Radyl-2-acyl-sn-glycero-3-phosphocholine; C06197_P1,P3-Bis(5'-adenosyl) triphosphate; C00195_N-Acylsphingosine; C00253_Nicotinate; C00364_dTMP; C00256_(R)-Lactate; C00422_Triacylglycerol; C01132_N-Acetyl-D-galactosamine; C00036_Oxaloacetate; C19084_(4S)-7-Hydroxy-4-isopropenyl-7-methyl-2-oxo-oxepanone; C00474_Ribitol; C00087_Sulfur; C12270_N-Acetylaspartylglutamate; C03968_1-Alkyl-sn-glycero-3-phosphate; C07086_Phenylacetic acid; C00149_(S)-Malate; C01083_alpha,alpha-Trehalose; C04146_all-trans-Octaprenyl diphosphate; C01260_P1,P4-Bis(5'-adenosyl)tetraphosphate; C00026_2-Oxoglutarate; C04230_1-Acyl-sn-glycero-3-phosphocholine; C00559_Deoxyadenosine; C05102_alpha-Hydroxy fatty acid; C11907_dTDP-4-oxo-6-deoxy-D-glucose; C00407_L-Isoleucine; C07649_5-FU; C00369_Starch; C00051_Glutathione; C00208_Maltose; C00300_Creatine; C00330_Deoxyguanosine; C00157_Phosphatidylcholine; C00216_D-Arabinose; C04489_5-Methyltetrahydropteroyltri-L-glutamate; C04324_(1E,3E)-4-Hydroxybuta-1,3-diene-1,2,4-tricarboxylate; C14818_Fe2+; C04052_5-Carboxy-2-oxohept-3-enedioate; C00063_CTP; C00181_D-Xylose; C00499_Allantoate; C00022_Pyruvate; C00681_1-Acyl-sn-glycerol 3-phosphate; C00055_CMP; C01054_(S)-2,3-Epoxysqualene; C00114_Choline; C00068_Thiamin diphosphate; C00842_dTDP-glucose; C00162_Fatty acid; C00460_dUTP; C04637_1-Phosphatidyl-D-myo-inositol 4,5-bisphosphate; C06620_dTDP-3,4-dioxo-2,6-dideoxy-D-glucose; C00283_Hydrogen sulfide; C05356_5(S)-HPETE; C03715_O-Alkylglycerone phosphate; C05847_all-trans-Polyprenyl diphosphate; C02348_(R)(-)-Allantoin; C00123_L-Leucine; C00064_L-Glutamine; C00122_Fumarate; C04737_alpha-D-Galactosyl-(1->4)-beta-D-galactosyl-(1->4)-beta-D-glucosyl-(1<->1)-ceramide; C00020_AMP; C00247_L-Sorbose; C05697_Selenate; C00526_Deoxyuridine; C00025_L-Glutamate; C00242_Guanine; C00378_Thiamine; C04549_1-Phosphatidyl-1D-myo-inositol 3-phosphate; C00183_L-Valine; C04145_all-trans-Nonaprenyl diphosphate; C03372_Acylglycerone phosphate; C00185_Cellobiose; C00188_L-Threonine; C00462_Halide; C00158_Citrate; C00245_Taurine; C16487_Hydrofluoric acid; C00655_Xanthosine 5'-phosphate; C00376_Retinal; C05973_2-Acyl-sn-glycero-3-phosphoethanolamine; C01230_all-trans-Hexaprenyl diphosphate; C00244_Nitrate; C00712_(9Z)-Octadecenoic acid; C04233_2-Acyl-sn-glycero-3-phosphocholine; C00212_Adenosine.

Boundary reactions, extracellular, leaves the system: C00153_Nicotinamide; C17349_Guanidine; C00096_GDP-mannose; C08813_Brassicasterol; C01081_Thiamin monophosphate; C00525_D-Tryptophan; C04730_GM3; C00309_D-Ribulose; C01674_Chitobiose; C04672_(9Z,15Z)-(13S)-12,13-Epoxyoctadeca-9,11,15-trienoic acid; C00152_L-Asparagine; C02223_2-Methylbutanal; C00029_UDP-glucose; C00249_Hexadecanoic acid; C00469_Ethanol; C00053_3'-Phosphoadenylyl sulfate; C02059_Phylloquinone; C00294_Inosine; C00506_L-Cysteate; C11537_(2R)-3-Sulfolactate; C00184_Glycerone; C00032_Heme; C05442_Stigmasterol; C00299_Uridine; C00079_L-Phenylalanine; C03483_Adenosine tetraphosphate; C00958_Plasmenylcholine; C04144_Tetrahydropteroyltri-L-glutamate; C00243_Lactose; C06892_2-Deoxy-5-keto-D-gluconic acid; C00379_Xylitol; C00074_Phosphoenolpyruvate; C00112_CDP; C03272_Globoside; C00353_Geranylgeranyl diphosphate; C12455_5-Aminopentanal; C01262_beta-Alanyl-N(pi)-methyl-L-histidine; C00159_D-Mannose; C05848_4-Hydroxy-3-polyprenylbenzoate; C00121_D-Ribose; C00049_L-Aspartate; C16502_Farnesoic acid; C00016_FAD; C11038_2'-Deoxy-5-hydroxymethylcytidine-5'-diphosphate; C00341_Geranyl diphosphate; C00777_Retinoate; C11930_dTDP-2,6-dideoxy-D-glycero-hex-2-enos-4-ulose; C00062_L-Arginine; C00065_L-Serine; C04756_O-1-Alk-1-enyl-2-acyl-sn-glycero-3-phosphoethanolamine; C00234_10-Formyltetrahydrofolate; C00534_Pyridoxamine; C15782_Delta7-Avenasterol; C00124_D-Galactose; C00386_Carnosine; C00344_Phosphatidylglycerol; C00177_Cyanide ion; C00515_D-Ornithine; C01885_1-Acylglycerol; C00250_Pyridoxal; C06427_(9Z,12Z,15Z)-Octadecatrienoic acid; C00381_Dolichol; C04884_N-Acetyl-D-galactosaminyl-(N-acetylneuraminyl)-D-galactosyl-D-glucosylceramide; C00491_L-Cystine; C00019_S-Adenosyl-L-methionine; C00239_dCMP; C00459_dTTP; C03479_Folinic acid; C00081_ITP; C03428_Presqualene diphosphate; C00550_Sphingomyelin; C00440_5-Methyltetrahydrofolate; C00705_dCDP; C00257_D-Gluconic acid; C13425_3-Hexaprenyl-4-hydroxybenzoate; C01801_Deoxyribose; C00641_1,2-Diacyl-sn-glycerol; C00147_Adenine; C05980_Cardiolipin; C01290_Lactosylceramide; C06424_Tetradecanoic acid; C05981_Phosphatidylinositol-3,4,5-trisphosphate; C04058_Bis(5'-adenosyl) pentaphosphate; C05809_3-Octaprenyl-4-hydroxybenzoate; C00311_Isocitrate; C00864_Pantothenate; C00751_Squalene; C00037_Glycine; C00255_Riboflavin; C00035_GDP; C03313_Phylloquinol; C00314_Pyridoxine; C05983_Propionyladenylate; C00203_UDP-N-acetyl-D-galactosamine; C00475_Cytidine; C01241_Phosphatidyl-N-methylethanolamine; C00365_dUMP; C00267_alpha-D-Glucose; C00013_Diphosphate; C00144_GMP; C00262_Hypoxanthine; C02686_Galactosylceramide; C00380_Cytosine; C04712_(7R)-7-(5-Carboxy-5-oxopentanoyl)aminocephalosporinate; C00415_Dihydrofolate; C02960_Ceramide 1-phosphate; C00259_L-Arabinose; C00669_gamma-L-Glutamyl-L-cysteine; C00072_Ascorbate; C00178_Thymine; C05512_Deoxyinosine; C04248_6-(alpha-D-Glucosaminyl)-1-phosphatidyl-1D-myo-inositol; C01189_Lathosterol; C05364_4-Carboxy-2-oxo-3-hexenedioate; C04438_1-Acyl-sn-glycero-3-phosphoethanolamine; C04598_2-Acetyl-1-alkyl-sn-glycero-3-phosphocholine; C00018_Pyridoxal phosphate; C04501_N-Acetyl-alpha-D-glucosamine 1-phosphate; C11556_1-Phosphatidyl-1D-myo-inositol 3,5-bisphosphate; C00047_L-Lysine; C04593_(2S,3R)-3-Hydroxybutane-1,2,3-tricarboxylate; C00179_Agmatine; C04475_1-Alkyl-2-acylglycerophosphoethanolamine; C00106_Uracil; C00503_Erythritol; C00570_CDP-ethanolamine; C00350_Phosphatidylethanolamine; C04036_1-Palmitoylglycerol 3-phosphate; C04308_Phosphatidyl-N-dimethylethanolamine; C09382_Costunolide; C01595_Linoleate; C00504_Folate; C02737_Phosphatidylserine; C01537_Urethane; C02679_Dodecanoic acid; C00073_L-Methionine; C00416_Phosphatidate; C00392_Mannitol; C00448_trans,trans-Farnesyl diphosphate; C00137_myo-Inositol; C00130_IMP; C04780_8-[(1R,2R)-3-Oxo-2-{(Z)-pent-2-enyl}cyclopentyl]octanoate; C01530_Octadecanoic acid; C00794_D-Sorbitol; C00198_D-Glucono-1,5-lactone; C00266_Glycolaldehyde; C08362_(9Z)-Hexadecenoic acid; C00135_L-Histidine; C01251_(R)-2-Hydroxybutane-1,2,4-tricarboxylate; C00132_Methanol.

Boundary reactions, extracellular, leaves the system: C00075_UTP; C06103_6-Hydroxyhexanoic acid; C00105_UMP; C01194_1-Phosphatidyl-D-myo-inositol; C00295_Orotate; C00984_alpha-D-Galactose; C00322_2-Oxoadipate; C01904_D-Arabitol; C00043_UDP-N-acetyl-alpha-D-glucosamine; C00101_Tetrahydrofolate; C02336_beta-D-Fructose; C05993_Acetyl adenylate; C00577_D-Glyceraldehyde; C00044_GTP; C00417_cis-Aconitate; C01190_Glucosylceramide; C00797_Ethylamine; C00042_Succinate; C00320_Thiosulfate; C01346_dUDP; C01288_N-Acetyl-D-glucosaminylphosphatidylinositol; C02112_2-Acylglycerol; C00916_Cephalosporin C.

Boundary reactions, extracellular, both ways: C00011; C00007_Oxygen; C00120_Biotin; C00059_Sulfate; C00031_D-Glucose; C00001; C00080_H+; C00009_Orthophosphate; C00014_Ammonia.

Boundary reactions, cytoplasmic, leaves the system: C02431_L-Rhamnofuranose; M8423_Pyridoxal Phosphate Residue; C01589_Imidazole; C01451_Salicin; C00333_D-Galacturonate; C01697_Galactitol; C00532_L-Arabitol; C00583_Propane-1,2-diol; C03024_[Reduced NADPH---hemoprotein reductase]; C05402_Melibiose; C00999_Ferrocytochrome b5; C00558_D-Tagaturonate; C00089_Sucrose; C01019_6-Deoxy-L-galactose; C06473_2-Keto-D-gluconic acid; e-Biomass_e-Biomass; C00005_NADPH; C00818_D-Glucarate; C00880_D-Galactonate; M8424_Histidine Residue; C03323_(2,1-beta-D-Fructosyl)n; C01672_Cadaverine; C00125_Ferricytochrome c; C00296_Quinate; C03046_(S,S)-Butane-2,3-diol; C06186_Arbutin.